Cardiolipin Biosynthesis CL(i-13:0/i-14:0/i-18:0/i-16:0) (SMP0057765, PW058690)

Organism: Homo sapiens
Category: Disease

Description
Cardiolipin (CL) is an important component of the inner mitochondrial membrane where it constitutes about 20% of the total lipid composition. It is essential for the optimal function of numerous enzymes that are involved in mitochondrial energy metabolism. (Wikipedia) Cardiolipin biosynthesis occurs mainly in the mitochondria, but there also exists an alternative synthesis route for CDP-diacylglycerol that takes place in the endoplasmic reticulum. This second route may supplement this pathway. All membrane-localized enzymes are coloured dark green in the image. First, dihydroxyacetone phosphate (or glycerone phosphate) from glycolysis is used by the cytosolic enzyme glycerol-3-phosphate dehydrogenase [NAD(+)] to synthesize sn-glycerol 3-phosphate. Second, the mitochondrial outer membrane enzyme glycerol-3-phosphate acyltransferase esterifies an acyl-group to the sn-1 position of sn-glycerol 3-phosphate to form 1-acyl-sn-glycerol 3-phosphate (lysophosphatidic acid or LPA). Third, the enzyme 1-acyl-sn-glycerol-3-phosphate acyltransferase converts LPA into phosphatidic acid (PA or 1,2-diacyl-sn-glycerol 3-phosphate) by esterifying an acyl-group to the sn-2 position of the glycerol backbone. PA is then transferred to the inner mitochondrial membrane to continue cardiolipin synthesis. Fourth, magnesium-dependent phosphatidate cytidylyltransferase catalyzes the conversion of PA into CDP-diacylglycerol. Fifth, CDP-diacylglycerol--glycerol-3-phosphate 3-phosphatidyltransferase synthesizes phosphatidylglycerophosphate (PGP). Sixth, phosphatidylglycerophosphatase and protein-tyrosine phosphatase dephosphorylates PGP to form phosphatidylglycerol (PG). Last, cardiolipin synthase catalyzes the synthesis of cardiolipin by transferring a phosphatidyl group from a second CDP-diacylglycerol to PG. It requires a divalent metal cation cofactor. Newly synthesized cardiolipins undergo remodeling, a process carried out by the enzyme tafazzin. A mutated tafazzin gene disrupts this post-synthetic remodeling and causes Barth syndrome (BTHS), an X-linked human disease (PMID: 16973164). BTHS patients seem to lack acyl specificity and consequently, many potential cardiolipin species can exist (PMID: 16226238).

Steps
1. NADH + Dihydroxyacetone phosphate + Hydrogen Ion => NAD + Glycerol 3-phosphate; catalyst: Glycerol-3-phosphate dehydrogenase [NAD(+)], cytoplasmic (GPD1)
2. Isotridecanoyl-CoA + Glycerol 3-phosphate => Coenzyme A + LPA(i-13:0/0:0); catalyst: Glycerol-3-phosphate acyltransferase 1, mitochondrial (GPAM)
3. LPA(i-13:0/0:0) + Isotetradecanoyl-CoA => Coenzyme A + PA(i-13:0/i-14:0); catalyst: 1-acyl-sn-glycerol-3-phosphate acyltransferase epsilon (AGPAT5)
4. Cytidine triphosphate + PA(i-13:0/i-14:0) => CDP-DG(i-13:0/i-14:0) + Pyrophosphate; catalyst: Phosphatidate cytidylyltransferase 2 (CDS2); EC 2.7.7.41
5. CDP-DG(i-13:0/i-14:0) + Glycerol 3-phosphate => Cytidine monophosphate + PGP(i-13:0/i-14:0); catalyst: CDP-diacylglycerol--glycerol-3-phosphate 3-phosphatidyltransferase, mitochondrial (PGS1); EC 2.7.8.5
6. Water + PGP(i-13:0/i-14:0) => Phosphate + PG(i-13:0/i-14:0); catalyst: Phosphatidylglycerophosphatase and protein-tyrosine phosphatase 1 (PTPMT1)
7. CDP-DG(i-18:0/i-16:0) + PG(i-13:0/i-14:0) => Cytidine monophosphate + CL(i-13:0/i-14:0/i-18:0/i-16:0); catalyst: Cardiolipin synthase (CRLS1)

Linked pathways
Glycolysis via Dihydroxyacetone phosphate

Proteins
Phosphatidate cytidylyltransferase 2 (CDS2, O95674); Cardiolipin synthase (CRLS1, Q9UJA2); CDP-diacylglycerol--glycerol-3-phosphate 3-phosphatidyltransferase, mitochondrial (PGS1, Q32NB8); Glycerol-3-phosphate acyltransferase 1, mitochondrial (GPAM, Q9HCL2); Glycerol-3-phosphate dehydrogenase [NAD(+)], cytoplasmic (GPD1, P21695); Phosphatidylglycerophosphatase and protein-tyrosine phosphatase 1 (PTPMT1, Q8WUK0); 1-acyl-sn-glycerol-3-phosphate acyltransferase epsilon (AGPAT5, Q9NUQ2)

Metabolites
CDP-DG(i-13:0/i-14:0); CDP-DG(i-18:0/i-16:0); CL(i-13:0/i-14:0/i-18:0/i-16:0); Coenzyme A; Cytidine monophosphate; Cytidine triphosphate; Dihydroxyacetone phosphate; Glycerol 3-phosphate; Hydrogen Ion; Isotetradecanoyl-CoA; Isotridecanoyl-CoA; LPA(i-13:0/0:0); NAD; NADH; PA(i-13:0/i-14:0); PG(i-13:0/i-14:0); PGP(i-13:0/i-14:0); Phosphate; Pyrophosphate; Water

References
PMID 16678169, PMID 21173190, PMID 22409430, PMID 18238778, PMID 16460752, PMID 24549054, PMID 7772607, PMID 14702039, PMID 17974005